A KEGG organism pathway
Organism: Vibrio cholerae O1 LMA3984-4 (Prokaryotes > Bacteria > other Gammaproteobacteria > Vibrio)
The steps and any description are KEGG's general ones. This genome's genes are matched to them by orthology.
Only part of this genome's gene assignments is listed here.

Reaction sequence 1:
1) L-Aspartate => Iminoaspartate. L-Aspartate + Oxygen <=> Iminoaspartate + Hydrogen peroxide (R00481, EC 1.4.3.16). Catalysed by L-aspartate oxidase: VCLMA_A2172.
2) Iminoaspartate => Quinolinate. Quinolinate + 2 H2O + Orthophosphate <=> Iminoaspartate + Glycerone phosphate (R04292, EC 2.5.1.72). Catalysed by quinolinate synthase: VCLMA_A1584.
3) Quinolinate => Nicotinate D-ribonucleotide. Nicotinate D-ribonucleotide + Diphosphate + CO2 <=> Quinolinate + 5-Phospho-alpha-D-ribose 1-diphosphate (R03348, EC 2.4.2.19). Catalysed by nicotinate-nucleotide pyrophosphorylase (carboxylating): VCLMA_A2126.
4) Nicotinate D-ribonucleotide <=> Deamino-NAD+. ATP + Nicotinate D-ribonucleotide <=> Diphosphate + Deamino-NAD+ (R03005, EC 2.7.7.18). Catalysed by nicotinate-nucleotide adenylyltransferase: VCLMA_B0183.
5) Deamino-NAD+ => NAD+. ATP + Deamino-NAD+ + Ammonia <=> AMP + Diphosphate + NAD+ (R00189, EC 6.3.1.5). Catalysed by NAD+ synthase: VCLMA_B0182.

Further reactions:
* Succinate semialdehyde => Succinate. Succinate semialdehyde + NAD+ + H2O <=> Succinate + NADH + H+ (R00713, EC 1.2.1.16). Catalysed by succinate-semialdehyde dehydrogenase / glutarate-semialdehyde dehydrogenase: VCLMA_A1527.
* Succinate semialdehyde => Succinate. Succinate semialdehyde + NADP+ + H2O <=> Succinate + NADPH + H+ (R00714, EC 1.2.1.16, 1.2.1.79). Catalysed by succinate-semialdehyde dehydrogenase / glutarate-semialdehyde dehydrogenase: VCLMA_A1527.
* Nicotinate D-ribonucleotide <=> Nicotinate. Nicotinate D-ribonucleotide + Diphosphate + ADP + Orthophosphate <=> Nicotinate + 5-Phospho-alpha-D-ribose 1-diphosphate + ATP + H2O + H+ (R01724, EC 6.3.4.21). Catalysed by nicotinate phosphoribosyltransferase: VCLMA_B0086.
* Nicotinate D-ribonucleotide => Nicotinate D-ribonucleoside. Nicotinate D-ribonucleotide + H2O <=> Nicotinate D-ribonucleoside + Orthophosphate (R03346, EC 3.1.3.5). Catalysed by 5'-nucleotidase: VCLMA_B0341; 5'/3'-nucleotidase: VCLMA_A0462; 5'-nucleotidase / UDP-sugar diphosphatase: VCLMA_A1901.
* Nicotinate D-ribonucleoside <=> Nicotinate. Nicotinate D-ribonucleoside + Orthophosphate <=> Nicotinate + alpha-D-Ribose 1-phosphate + H+ (R02295, EC 2.4.2.1). Catalysed by purine-nucleoside phosphorylase: VCLMA_A2058, VCLMA_B0046.
* Deamino-NAD+ => Nicotinate D-ribonucleotide. Deamino-NAD+ + H2O <=> AMP + Nicotinate D-ribonucleotide (R03004, EC 3.6.1.22, 3.6.1.9). Catalysed by NAD+ diphosphatase: VCLMA_A0290; nucleoside triphosphate diphosphatase: VCLMA_A2154.
* Nicotinamide => Nicotinate. Nicotinamide + H2O <=> Nicotinate + Ammonia (R01268, EC 3.5.1.19). Catalysed by nicotinamidase/pyrazinamidase: VCLMA_B0497.
* NAD+ => Nicotinamide D-ribonucleotide. NAD+ + H2O <=> AMP + Nicotinamide D-ribonucleotide (R00103, EC 3.6.1.22, 3.6.1.9). Catalysed by NAD+ diphosphatase: VCLMA_A0290; nucleoside triphosphate diphosphatase: VCLMA_A2154.
* Nicotinamide D-ribonucleotide <=> NAD+. ATP + Nicotinamide D-ribonucleotide <=> Diphosphate + NAD+ (R00137, EC 2.7.7.18). Catalysed by nicotinate-nucleotide adenylyltransferase: VCLMA_B0183.
* NAD+ => NADP+. ATP + NAD+ <=> ADP + NADP+ (R00104, EC 2.7.1.23). Catalysed by NAD+ kinase: VCLMA_A0730.
* NAD+ <=> NADP+. NADPH + NAD+ <=> NADP+ + NADH (R00112, EC 1.6.1.1). Catalysed by NAD(P) transhydrogenase: VCLMA_A0138.
* NAD+ => Nicotinamide. NAD+ + Histone N6-acetyl-L-lysine + H2O <=> Nicotinamide + Histone-L-lysine + O-Acetyl-ADP-ribose + H+ (R10633, EC 2.3.1.286). Catalysed by NAD-dependent protein deacetylase/lipoamidase: VCLMA_A1307.
* NAD+ => Nicotinamide. NAD+ + Protein N6-acetyl-L-lysine + H2O <=> Nicotinamide + Protein lysine + O-Acetyl-ADP-ribose + H+ (R10634, EC 2.3.1.286). Catalysed by NAD-dependent protein deacetylase/lipoamidase: VCLMA_A1307.
* NAD+ <=> NADP+. NADPH + NAD+ + H+ <=> NADP+ + NADH + H+ (R13176, EC 7.1.1.1). Catalysed by proton-translocating NAD(P)+ transhydrogenase subunit alpha: VCLMA_B0360; proton-translocating NAD(P)+ transhydrogenase subunit beta: VCLMA_B0361.
* Nicotinamide D-ribonucleotide => Nicotinate D-ribonucleotide. Nicotinamide D-ribonucleotide + H2O <=> Nicotinate D-ribonucleotide + Ammonia (R02322, EC 3.5.1.42). Catalysed by nicotinamide-nucleotide amidase: VCLMA_A0472.
* Nicotinamide D-ribonucleotide => Nicotinamide-beta-riboside. Nicotinamide D-ribonucleotide + H2O <=> Nicotinamide-beta-riboside + Orthophosphate (R02323, EC 3.1.3.5). Catalysed by 5'-nucleotidase: VCLMA_B0341; 5'/3'-nucleotidase: VCLMA_A0462; 5'-nucleotidase / UDP-sugar diphosphatase: VCLMA_A1901.
* Nicotinamide-beta-riboside <=> Nicotinamide. Nicotinamide-beta-riboside + Orthophosphate <=> Nicotinamide + alpha-D-Ribose 1-phosphate (R02294, EC 2.4.2.1). Catalysed by purine-nucleoside phosphorylase: VCLMA_A2058, VCLMA_B0046.

This pathway is Nicotinate and nicotinamide metabolism - Vibrio cholerae O1 LMA3984-4.
KEGG pathway vcl00760
Class: Metabolism > Metabolism of cofactors and vitamins

Modules complete in this genome:
* NAD biosynthesis, aspartate => quinolinate => NAD (M00115)
